One subsystem of SRR9275402.asm1 (Gibbons-Lab/2021_microbiome_course_data), a genome-scale metabolic model of an organism or community that the file does not name: 19 reactions and 21 genes.
The model file names no subsystems; reactions are grouped by the subsystem or pathway that their identifiers have in BiGG, VMH, KEGG or MetaCyc, so a group may be only a fragment of its pathway.

reaction | equation | compartment | EC | gene rule | PMID
Alkaline phosphatase  Dihydroneopterin | 2-Amino-4-hydroxy-6-(erythro-1,2,3-trihydroxypropyl)dihydropteridine triphosphate + 3 H2O => Dihydroneopterin + 2 H+ + 3 Phosphate | cytosol | 3.1.3.1 | k141_174_29 | -
Folate reductase | Folate + Nicotinamide adenine dinucleotide phosphate - reduced + H+ => 7,8-Dihydrofolate + Nicotinamide adenine dinucleotide phosphate | cytosol | 1.5.1.3 | k141_372_144 | -
Formimidoyltransferase cyclodeaminase reversible | 5-Formiminotetrahydrofolate + 2 H+ => 5,10-Methenyltetrahydrofolate + Ammonium | cytosol | 4.3.1.4 | k141_378_69 or k141_378_72 | -
Methenyltetrahydrofolate cyclohydrolase | H2O + 5,10-Methenyltetrahydrofolate <=> 10-Formyltetrahydrofolate + H+ | cytosol | 1.5.1.15, 3.5.4.9 | k141_138_63 or k141_21_17 or k141_378_72 | -
Formyltetrahydrofolate deformylase | 10-Formyltetrahydrofolate + H2O => Formate + H+ + 5,6,7,8-Tetrahydrofolate | cytosol | 3.5.1.10 | k141_289_7 | -
Formate-tetrahydrofolate ligase | ATP + Formate + 5,6,7,8-Tetrahydrofolate => 10-Formyltetrahydrofolate + ADP + Phosphate | cytosol | 6.3.4.3 | k141_138_63 or k141_21_17 | -
Glycine Cleavage System | Glycine + Nicotinamide adenine dinucleotide + 5,6,7,8-Tetrahydrofolate => CO2 + 5,10-Methylenetetrahydrofolate + Nicotinamide adenine dinucleotide - reduced + Ammonium | cytosol | 1.4.4.2, 1.8.1.4, 2.1.2.10 | k141_225_14 or (k141_138_67 and k141_225_14 and k141_23_227 and k141_336_10) | -
Methylenetetrahydrofolate dehydrogenase (NADP) | 5,10-Methylenetetrahydrofolate + Nicotinamide adenine dinucleotide phosphate <=> 5,10-Methenyltetrahydrofolate + Nicotinamide adenine dinucleotide phosphate - reduced | cytosol | 1.5.1.5 | k141_138_63 or k141_21_17 | -
Methenyltetrahydrofolate cyclohydrolase | H2O + 5,10-Methenyltetrahydrofolate => 10-Formyltetrahydrofolate + H+ | cytosol | 1.5.1.15, 3.5.4.9 | k141_21_17 | -
Tetrahydrofolate aminomethyltransferase | H2O + 5,10-Methenyltetrahydrofolate => 5-Formyltetrahydrofolate + H+ | cytosol | 2.1.2.10 | k141_102_113 | -
Aminomethyltransferase | 5-Formyltetrahydrofolate + H+ => H2O + 5,10-Methenyltetrahydrofolate | cytosol | 2.1.2.10 | k141_336_10 | -
5 formethyltetrahydrofolate cyclo ligase | 5-Formyltetrahydrofolate + ATP => ADP + 5,10-Methenyltetrahydrofolate + Phosphate | cytosol | 6.3.3.2 | k141_390_6 | -
5-Formyltetrahydrofolate | 5-Formyltetrahydrofolate + L-Glutamate => N-Formyl-L-glutamate + 5,6,7,8-Tetrahydrofolate | cytosol | 2.1.2.5 | k141_378_69 | -
Methylenetetrahydrofolate dehydrogenase  NAD | 5,10-Methylenetetrahydrofolate + Nicotinamide adenine dinucleotide => 5,10-Methenyltetrahydrofolate + Nicotinamide adenine dinucleotide - reduced | cytosol | 1.5.1.15 | k141_21_17 | -
5,10-methylenetetrahydrofolate reductase (NADH) | 2 H+ + 5,10-Methylenetetrahydrofolate + Nicotinamide adenine dinucleotide - reduced => 5-Methyltetrahydrofolate + Nicotinamide adenine dinucleotide | cytosol | 1.5.1.20 | k141_372_254 | -
5 10 methylenetetrahydrofolatereductase  NADPH | 2 H+ + 5,10-Methylenetetrahydrofolate + Nicotinamide adenine dinucleotide phosphate - reduced => 5-Methyltetrahydrofolate + Nicotinamide adenine dinucleotide phosphate | cytosol | 1.5.1.20 | k141_435_65 or k141_9_24 | -
Glycolaldehyde dehydrogenase | Glycolaldehyde + H2O + Nicotinamide adenine dinucleotide => Glycolate + 2 H+ + Nicotinamide adenine dinucleotide - reduced | cytosol | 1.2.1.21 | k141_372_295 or k141_457_31 | -
2-amino-4-hydroxy-6-hydroxymethyldihydropteridine diphosphokinase | 2 Amino 4 hydroxy 6 hydroxymethyl 7 8 dihydropteridine + ATP => 2 Amino 4 hydroxy 6 hydroxymethyl 7 8 dihydropteridine diphosphate + AMP + H+ | cytosol | - | k141_23_290 or k141_367_55 or k141_367_7 | -
Dihydropteroate synthase | 2 Amino 4 hydroxy 6 hydroxymethyl 7 8 dihydropteridine diphosphate + 4-Aminobenzoate => Dihydropteroate + Diphosphate | cytosol | 2.5.1.15 | k141_367_55 | -

Genes: k141_174_29, k141_367_55, k141_372_144, k141_336_10, k141_378_69, k141_378_72, k141_390_6, k141_289_7, k141_138_63, k141_21_17, k141_372_295, k141_457_31, k141_225_14, k141_138_67, k141_23_227, k141_23_290, k141_367_7, k141_372_254, k141_435_65, k141_9_24, k141_102_113

Subsystem: Folate Metabolism